Cyanoamino acid metabolism in Peptoniphilus lacrimalis (metagenomic species pangenome msp_1057c)
Subsystem of Gut microbiome atlas model msp_1057c, a genome-scale metabolic model of Peptoniphilus lacrimalis (metagenomic species pangenome msp_1057c). It holds 7 reactions.
The model file names no subsystems; reactions are grouped by the subsystem or pathway that their identifiers have in BiGG, VMH, KEGG or MetaCyc, so a group may be only a fragment of its pathway.

- NH3 + L-Glutamate -> 2 H2O + H+ + 4-Amino-4-cyanobutanoic acid in the cytosol. gamma-Amino-gamma-cyanobutanoate aminohydrolase (EC 3.5.5.1), no gene assigned.
- H2O + (R)-Amygdalin -> D-Glucose + (R)-Prunasin in the cytosol. amygdalin beta-glucosidase (EC 3.2.1.117), no gene assigned.
- H2O + (R)-Prunasin -> D-Glucose + Mandelonitrile in the cytosol. (R)-Prunasin beta-D-glucohydrolase (EC 3.2.1.118), no gene assigned.
- NH3 + Alanine -> 2 H2O + H+ + alpha-Aminopropiononitrile in the cytosol. alpha-Aminopropiononitrile aminohydrolase (EC 3.5.5.1), no gene assigned.
- L-Glutamate + L-3-Cyanoalanine <-> H2O + gamma-Glutamyl-beta-cyanoalanine in the cytosol. (5-Glutamyl)-peptide:amino-acid 5-glutamyltransferase (EC 2.3.2.2), no gene assigned.
- NH3 + L-Alanine -> 2 H2O + H+ + alpha-Aminopropiononitrile in the cytosol. nitrilase (EC 3.5.5.1), no gene assigned.
- L-Glutamate + 3-Aminopropiononitrile <-> H2O + gamma-Glutamyl-3-aminopropiononitrile in the cytosol. gamma-Glutamyl-beta-aminopropiononitrile amidohydrolase (EC 2.3.2.2), no gene assigned.